Aliivibrio_sp_A23_bc67_testmultiplegenomes (TheMEMOLab/SalmonMicrobialGenomeAtlas_SMGA): Cysteine and methionine metabolism
Organism: an organism or community that the file does not name
16 reactions and 17 genes.
The model file names no subsystems; reactions are grouped by the subsystem or pathway that their identifiers have in BiGG, VMH, KEGG or MetaCyc, so a group may be only a fragment of its pathway.

reaction | equation | compartment | EC | gene rule | PMID
R_rxn00141: S Adenosyl L homocysteine hydrolase | H2O + S-Adenosyl-L-homocysteine => Adenosine + L-Homocysteine | cytosol | 3.3.1.1 | unknown gene | -
R_rxn00693: 5 Methyltetrahydrofolate L homocysteine S methyltransferase | L-Homocysteine + 5-Methyltetrahydrofolate <=> L-Methionine + 5,6,7,8-Tetrahydrofolate | cytosol | 2.1.1.13 | Aliivibrio_sp._A23_bc67__testmultiplegenomes.RAST.CDS.2709 | -
R_rxn00126: ATP L methionine S adenosyltransferase | ATP + H2O + L-Methionine => H+ + Phosphate + Diphosphate + S-Adenosyl-L-methionine | cytosol | 2.5.1.6 | Aliivibrio_sp._A23_bc67__testmultiplegenomes.RAST.CDS.98 or Aliivibrio_sp._A23_bc67__testmultiplegenomes.RAST.CDS.2606 | -
R_rxn03052: 5 Methyltetrahydropteroyltri L glutamate L homocysteine S methyltransferase | L-Homocysteine + 5mthglu <=> L-Methionine + thglu | cytosol | 2.1.1.14 | Aliivibrio_sp._A23_bc67__testmultiplegenomes.RAST.CDS.1077 | -
R_rxn06077: L methionine oxidized thioredoxin S oxidoreductase | H2O + L-Methionine + Oxidized thioredoxin <=> Reduced thioredoxin + L-Methionine Sulfoxide | cytosol | 1.8.4.13, 1.8.4.14 | (Aliivibrio_sp._A23_bc67__testmultiplegenomes.RAST.CDS.3693 or Aliivibrio_sp._A23_bc67__testmultiplegenomes.RAST.CDS.3692 or Aliivibrio_sp._A23_bc67__testmultiplegenomes.RAST.CDS.2713 or Aliivibrio_sp._A23_bc67__testmultiplegenomes.RAST.CDS.2007) or Aliivibrio_sp._A23_bc67__testmultiplegenomes.RAST.CDS.1670 | -
R_rxn00143: S Adenosyl L homocysteine homocysteinylribohydrolase | H2O + S-Adenosyl-L-homocysteine <=> Adenine + S-Ribosyl-L-homocysteine | cytosol | 3.2.2.9 | Aliivibrio_sp._A23_bc67__testmultiplegenomes.RAST.CDS.672 | -
R_rxn01021: Methylthioadenosine methylthioribohydrolase | H2O + 5-Methylthioadenosine <=> Adenine + 5-Methylthio-D-ribose | cytosol | 3.2.2.16, 3.2.2.9 | Aliivibrio_sp._A23_bc67__testmultiplegenomes.RAST.CDS.672 and Aliivibrio_sp._A23_bc67__testmultiplegenomes.RAST.CDS.672 | -
R_rxn00423: acetyl CoA L serine O acetyltransferase | Acetyl-CoA + L-Serine => CoA + O-Acetyl-L-serine | cytosol | 2.3.1.30 | Aliivibrio_sp._A23_bc67__testmultiplegenomes.RAST.CDS.456 | -
R_rxn00649: O3 acetyl L serine hydrogen sulfide 2 amino 2 carboxyethyltransferase | O-Acetyl-L-serine + Hydrogen sulfide => Acetate + L-Cysteine | cytosol | 2.5.1.47, 2.5.1.65 | Aliivibrio_sp._A23_bc67__testmultiplegenomes.RAST.CDS.896 | -
R_rxn02302: O Acetyl L homoserine succinate lyase adding cysteine | L-Cysteine + O Acetyl L homoserine <=> H+ + Acetate + L-Cystathionine | cytosol | 2.5.1.48 | Aliivibrio_sp._A23_bc67__testmultiplegenomes.RAST.CDS.536 | -
R_rxn28338: RXN 721d | L-Cysteine + O Acetyl L homoserine <=> H+ + Acetate + L-Cystathionine | cytosol | - | Aliivibrio_sp._A23_bc67__testmultiplegenomes.RAST.CDS.536 | -
R_rxn15395: O Succinyl L homoserine succinate lyase adding cysteine | L-Cysteine + O-Succinyl-L-homoserine <=> H+ + Succinate + L-Cystathionine | cytosol | 2.5.1.48, 4.2.99.9 | Aliivibrio_sp._A23_bc67__testmultiplegenomes.RAST.CDS.536 | -
R_rxn00647: L Cysteine 2 oxoglutarate aminotransferase | 2-Oxoglutarate + L-Cysteine <=> L-Glutamate + Mercaptopyruvate | cytosol | 2.6.1.1, 2.6.1.3 | Aliivibrio_sp._A23_bc67__testmultiplegenomes.RAST.CDS.747 or Aliivibrio_sp._A23_bc67__testmultiplegenomes.RAST.CDS.1377 or Aliivibrio_sp._A23_bc67__testmultiplegenomes.RAST.CDS.3381 | -
R_rxn01304: Succinyl CoA L homoserine O succinyltransferase | Succinyl-CoA + L-Homoserine => CoA + O-Succinyl-L-homoserine | cytosol | 2.3.1.46 | Aliivibrio_sp._A23_bc67__testmultiplegenomes.RAST.CDS.734 | -
R_rxn00740: O Succinyl L homoserine succinate lyase deaminating 2 oxobutanoate forming | H2O + O-Succinyl-L-homoserine => H+ + Ammonium + Succinate + 2-Oxobutanoate | cytosol | 2.5.1.48, 4.3.1.- | Aliivibrio_sp._A23_bc67__testmultiplegenomes.RAST.CDS.536 | -
R_rxn05957: O4 succinyl L homoserine hydrogen sulfide S 3 amino 3 carboxypropyltransferase | Hydrogen sulfide + O-Succinyl-L-homoserine => L-Homocysteine + Succinate | cytosol | 2.5.1.-, 2.5.1.48 | Aliivibrio_sp._A23_bc67__testmultiplegenomes.RAST.CDS.536 | -

Genes: Aliivibrio_sp._A23_bc67__testmultiplegenomes.RAST.CDS.98, Aliivibrio_sp._A23_bc67__testmultiplegenomes.RAST.CDS.2606, Aliivibrio_sp._A23_bc67__testmultiplegenomes.RAST.CDS.672, Aliivibrio_sp._A23_bc67__testmultiplegenomes.RAST.CDS.456, Aliivibrio_sp._A23_bc67__testmultiplegenomes.RAST.CDS.747, Aliivibrio_sp._A23_bc67__testmultiplegenomes.RAST.CDS.1377, Aliivibrio_sp._A23_bc67__testmultiplegenomes.RAST.CDS.3381, Aliivibrio_sp._A23_bc67__testmultiplegenomes.RAST.CDS.896, Aliivibrio_sp._A23_bc67__testmultiplegenomes.RAST.CDS.2709, Aliivibrio_sp._A23_bc67__testmultiplegenomes.RAST.CDS.536, Aliivibrio_sp._A23_bc67__testmultiplegenomes.RAST.CDS.734, Aliivibrio_sp._A23_bc67__testmultiplegenomes.RAST.CDS.1077, Aliivibrio_sp._A23_bc67__testmultiplegenomes.RAST.CDS.3693, Aliivibrio_sp._A23_bc67__testmultiplegenomes.RAST.CDS.3692, Aliivibrio_sp._A23_bc67__testmultiplegenomes.RAST.CDS.2713, Aliivibrio_sp._A23_bc67__testmultiplegenomes.RAST.CDS.2007, Aliivibrio_sp._A23_bc67__testmultiplegenomes.RAST.CDS.1670